Lactobacillus rhamnosus strain 870_LRHA (Tjmoutinho/Lactobacillus): Glyoxylate and dicarboxylate metabolism
Organism: Lacticaseibacillus rhamnosus
8 reactions and 10 genes.
The model file names no subsystems; reactions are grouped by the subsystem or pathway that their identifiers have in BiGG, VMH, KEGG or MetaCyc, so a group may be only a fragment of its pathway.

reaction | equation | compartment | EC | gene rule | PMID
rxn01280_c: (R)-Glycerate:NAD+ oxidoreductase | NAD + Glycerate <=> NADH + H+ + Tartronate semialdehyde | cytosol | 1.1.1.60 | 47715__SBML_DOTlSBML_DOT__peg_._1444 or 47715__SBML_DOTlSBML_DOT__peg_._1444 | -
rxn01281_c: (R)-Glycerate:NADP+ oxidoreductase | NADP + Glycerate <=> NADPH + H+ + Tartronate semialdehyde | cytosol | 1.1.1.60 | 47715__SBML_DOTlSBML_DOT__peg_._1444 or 47715__SBML_DOTlSBML_DOT__peg_._1444 | -
rxn00908_c: glycine synthase | NAD + Glycine + Tetrahydrofolate <=> NADH + CO2 + NH3 + 5-10-Methylenetetrahydrofolate | cytosol | 1.4.4.2, 1.8.1.4, 2.1.2.10 | 47715__SBML_DOTlSBML_DOT__peg_._1234 | -
rxn00328_c: 4-hydroxy-2-oxoglutarate glyoxylate-lyase (pyruvate-forming) | 4-Hydroxy-2-oxoglutarate <=> Pyruvate + Glyoxalate | cytosol | 4.1.3.16, 4.1.3.42 | ((47715__SBML_DOTlSBML_DOT__peg_._1995 or 47715__SBML_DOTlSBML_DOT__peg_._1996 or 47715__SBML_DOTlSBML_DOT__peg_._2036 or 47715__SBML_DOTlSBML_DOT__peg_._2044) and (47715__SBML_DOTlSBML_DOT__peg_._1995 or 47715__SBML_DOTlSBML_DOT__peg_._2036)) or (47715__SBML_DOTlSBML_DOT__peg_._1995 or 47715__SBML_DOTlSBML_DOT__peg_._2036) | -
rxn00324_c: Glycolate:NADP+ oxidoreductase | NADP + Glycolate <=> NADPH + Glyoxalate + H+ | cytosol | 1.1.1.26, 1.1.1.79 | 47715__SBML_DOTlSBML_DOT__peg_._2427 and 47715__SBML_DOTlSBML_DOT__peg_._2427 | -
rxn00512_c: Glycolate:NAD+ oxidoreductase | NAD + Glycolate <=> NADH + Glyoxalate + H+ | cytosol | 1.1.1.26, 1.1.1.29, 1.1.99.14 | (47715__SBML_DOTlSBML_DOT__peg_._2427 and 47715__SBML_DOTlSBML_DOT__peg_._2427) or 47715__SBML_DOTlSBML_DOT__peg_._2427 | -
rxn00980_c: 2-Phosphoglycolate phosphohydrolase | H2O + 2-Phosphoglycolate => Phosphate + Glycolate | cytosol | 3.1.3.18 | 47715__SBML_DOTlSBML_DOT__peg_._2127 | -
rxn01014_c: hydroxypyruvate carboxy-lyase (glycolaldehyde-forming) | H+ + Hydroxypyruvate <=> CO2 + Glycolaldehyde | cytosol | 4.1.1.40 | 47715__SBML_DOTlSBML_DOT__peg_._3028 or 47715__SBML_DOTlSBML_DOT__peg_._3029 | -